IAI1 (AuReMe/MeneVal): superpathway of glucose and xylose degradation
Organism: an organism or community that the file does not name
7 reactions and 15 genes.

1. enolase
   2-phospho-D-glycerate <=> H2O + phosphoenolpyruvate  (cytosol)
   Genes: (ECIAI1_1631) or (ECIAI1_4169) or (ECIAI1_2887)

2. pyruvate kinase I
   H+ + phosphoenolpyruvate + ADP => pyruvate + ATP  (cytosol)
   Genes: (ECIAI1_1927) or (ECIAI1_1728)

3. fermentative D-lactate dehydrogenase, NAD-dependent
   (R)-lactate + NAD+ <=> pyruvate + NADH + H+  (cytosol)
   Genes: (ECIAI1_2211) or (ECIAI1_1380)

4. transketolase 2, thiamin-binding
   D-erythrose 4-phosphate + D-xylulose 5-phosphate <=> β-D-fructofuranose 6-phosphate + D-glyceraldehyde 3-phosphate  (cytosol)
   Genes: (ECIAI1_2513) or (ECIAI1_3060)

5. glyceraldehyde-3-phosphate dehydrogenase C
   D-glyceraldehyde 3-phosphate + phosphate + NAD+ <=> H+ + 3-phospho-D-glyceroyl phosphate + NADH  (cytosol)
   Genes: (ECIAI1_1411) or (ECIAI1_1843)

6. phosphoglycerate kinase
   3-phospho-D-glycerate + ATP <=> 3-phospho-D-glyceroyl phosphate + ADP  (cytosol)
   Genes: ECIAI1_3046

7. phosphoglycero mutase III, cofactor-independent
   2-phospho-D-glycerate <=> 3-phospho-D-glycerate  (cytosol)
   Genes: (ECIAI1_3785) or (ECIAI1_0723) or (ECIAI1_4620)

Genes: ECIAI1_1631, ECIAI1_4169, ECIAI1_2887, ECIAI1_2513, ECIAI1_3060, ECIAI1_3785, ECIAI1_0723, ECIAI1_4620, ECIAI1_2211, ECIAI1_1380, ECIAI1_1411, ECIAI1_1843, ECIAI1_1927, ECIAI1_1728, ECIAI1_3046